A KEGG organism pathway
Organism: Pseudobdellovibrio exovorus (Prokaryotes > Bacteria > Bdellovibrionota > Pseudobdellovibrio)
The steps and any description are KEGG's general ones. This genome's genes are matched to them by orthology.
Only part of this genome's gene assignments is listed here. (part 2 of 5)

Reaction sequence 18:
Step 2: [Protein]-S8-aminomethyldihydrolipoyllysine + Tetrahydrofolate <=> Dihydrolipoylprotein + 5,10-Methylenetetrahydrofolate + Ammonia (R04125, EC 2.1.2.10). Catalysed by glycine cleavage system T protein (aminomethyltransferase): A11Q_661.
Step 3: Dihydrolipoylprotein <=> Lipoylprotein. Dihydrolipoylprotein + NAD+ <=> Lipoylprotein + NADH + H+ (R03815, EC 1.8.1.4). Catalysed by dihydrolipoyl dehydrogenase: A11Q_1817, A11Q_696.
Step 4: From the substrate of step 2: Glycine + Tetrahydrofolate <=> Ammonia + 5,10-Methylenetetrahydrofolate. Glycine + Tetrahydrofolate + NAD+ <=> 5,10-Methylenetetrahydrofolate + Ammonia + CO2 + NADH + H+ (R01221, EC 1.4.1.27). Catalysed by glycine cleavage system P protein (glycine dehydrogenase): A11Q_664; dihydrolipoyl dehydrogenase: A11Q_1817, A11Q_696; glycine cleavage system T protein (aminomethyltransferase): A11Q_661.

Reaction sequence 19:
Step 1: Octanoyl-[acp] <=> [Lipoyl-carrier protein E2]-N6-octanoyl-L-lysine. Octanoyl-[acp] + Lipoyl-carrier protein E2 <=> [Lipoyl-carrier protein E2]-N6-octanoyl-L-lysine + Acyl-carrier protein (R12427, EC 2.3.1.181). Catalysed by lipoyl(octanoyl) transferase: A11Q_1292, A11Q_695.
Step 2: [Lipoyl-carrier protein E2]-N6-octanoyl-L-lysine <=> Enzyme N6-(dihydrolipoyl)lysine. [Lipoyl-carrier protein E2]-N6-octanoyl-L-lysine + [Fe-S] cluster scaffold protein carrying a [4Fe-4S]2+ cluster + 2 S-Adenosyl-L-methionine + 2 Reduced [2Fe-2S] ferredoxin + 8 H+ <=> Enzyme N6-(dihydrolipoyl)lysine + [Fe-S] cluster scaffold protein + 2 Hydrogen sulfide + 4 Fe2+ + 2 L-Methionine + 2 5'-Deoxyadenosine + 2 Oxidized [2Fe-2S] ferredoxin (R12423, EC 2.8.1.8). Catalysed by lipoyl synthase: A11Q_698.
Step 3: From the substrate of step 1: Octanoyl-[acp] <=> [Glycine cleavage system H]-N6-octanoyl-L-lysine. Octanoyl-[acp] + Glycine cleavage system H <=> [Glycine cleavage system H]-N6-octanoyl-L-lysine + Acyl-carrier protein (R12428, EC 2.3.1.181). Catalysed by lipoyl(octanoyl) transferase: A11Q_1292, A11Q_695.
Step 4: [Glycine cleavage system H]-N6-octanoyl-L-lysine <=> Dihydrolipoylprotein. [Glycine cleavage system H]-N6-octanoyl-L-lysine + [Fe-S] cluster scaffold protein carrying a [4Fe-4S]2+ cluster + 2 S-Adenosyl-L-methionine + 2 Reduced [2Fe-2S] ferredoxin + 8 H+ <=> Dihydrolipoylprotein + [Fe-S] cluster scaffold protein + 2 Hydrogen sulfide + 4 Fe2+ + 2 L-Methionine + 2 5'-Deoxyadenosine + 2 Oxidized [2Fe-2S] ferredoxin (R12424, EC 2.8.1.8). Catalysed by lipoyl synthase: A11Q_698.

Reaction sequence 20:
Step 1: Dimethylallyl diphosphate + Isopentenyl diphosphate <=> Geranyl diphosphate. Dimethylallyl diphosphate + Isopentenyl diphosphate <=> Diphosphate + Geranyl diphosphate (R01658, EC 2.5.1.1). Catalysed by geranylgeranyl diphosphate synthase, type II: A11Q_2303.
Step 2: Geranyl diphosphate + Isopentenyl diphosphate <=> trans,trans-Farnesyl diphosphate. Geranyl diphosphate + Isopentenyl diphosphate <=> Diphosphate + trans,trans-Farnesyl diphosphate (R02003, EC 2.5.1.10). Catalysed by geranylgeranyl diphosphate synthase, type II: A11Q_2303.
Step 3: trans,trans-Farnesyl diphosphate + Isopentenyl diphosphate <=> Geranylgeranyl diphosphate. trans,trans-Farnesyl diphosphate + Isopentenyl diphosphate <=> Diphosphate + Geranylgeranyl diphosphate (R02061, EC 2.5.1.29). Catalysed by geranylgeranyl diphosphate synthase, type II: A11Q_2303.

Reaction sequence 21:
Step 1: L-Glutamate <=> L-Glutamyl 5-phosphate. ATP + L-Glutamate <=> ADP + L-Glutamyl 5-phosphate (R00239, EC 2.7.2.11). Catalysed by glutamate 5-kinase: A11Q_1589.
Step 2: L-Glutamyl 5-phosphate <=> L-Glutamate 5-semialdehyde. L-Glutamate 5-semialdehyde + Orthophosphate + NADP+ <=> L-Glutamyl 5-phosphate + NADPH + H+ (R03313, EC 1.2.1.41). Catalysed by glutamate-5-semialdehyde dehydrogenase: A11Q_1590.
Step 3: L-Glutamate 5-semialdehyde <=> (S)-1-Pyrroline-5-carboxylate. L-Glutamate 5-semialdehyde <=> (S)-1-Pyrroline-5-carboxylate + H2O (R03314). Non-enzymatic.
Step 4: (S)-1-Pyrroline-5-carboxylate <=> L-Proline. L-Proline + NADP+ <=> (S)-1-Pyrroline-5-carboxylate + NADPH + H+ (R01251, EC 1.5.1.2). Catalysed by pyrroline-5-carboxylate reductase: A11Q_527.

Reaction sequence 22:
Step 1: alpha-D-Glucose <=> alpha-D-Glucose 6-phosphate. Reaction R01786 (A11Q_286), as in step 1 of reaction sequence 2.
Step 2: alpha-D-Glucose 6-phosphate <=> D-Glucose 1-phosphate. D-Glucose 1-phosphate <=> alpha-D-Glucose 6-phosphate (R00959, EC 5.4.2.2). Catalysed by phosphomannomutase / phosphoglucomutase: A11Q_11.
Step 3: D-Glucose 1-phosphate <=> UDP-glucose. UTP + D-Glucose 1-phosphate <=> Diphosphate + UDP-glucose (R00289, EC 2.7.7.9). Catalysed by UTP--glucose-1-phosphate uridylyltransferase: A11Q_1482.

Reaction sequence 23:
Step 1: D-Fructose 6-phosphate <=> D-Mannose 6-phosphate. D-Mannose 6-phosphate <=> D-Fructose 6-phosphate (R00772, EC 5.3.1.8). Catalysed by mannose-1-phosphate guanylyltransferase / mannose-6-phosphate isomerase: A11Q_1486.
Step 2: D-Mannose 6-phosphate <=> D-Mannose 1-phosphate (R01818, EC 5.4.2.8). Catalysed by phosphomannomutase / phosphoglucomutase: A11Q_11.
Step 3: D-Mannose 1-phosphate <=> GDP-mannose. GTP + D-Mannose 1-phosphate <=> Diphosphate + GDP-mannose (R00885, EC 2.7.7.13). Catalysed by mannose-1-phosphate guanylyltransferase: A11Q_151; mannose-1-phosphate guanylyltransferase / mannose-6-phosphate isomerase: A11Q_1486.

Reaction sequence 24:
Step 1: L-Serine <=> O-Acetyl-L-serine. L-Serine + Acetyl-CoA <=> O-Acetyl-L-serine + CoA (R00586, EC 2.3.1.30). Catalysed by serine O-acetyltransferase: A11Q_1968.
Step 2: O-Acetyl-L-serine + Hydrogen sulfide <=> L-Cysteine. O-Acetyl-L-serine + Hydrogen sulfide <=> L-Cysteine + Acetate (R00897, EC 2.5.1.47). Catalysed by cysteine synthase: A11Q_1453.

Reaction sequence 25:
Step 1: L-Serine + L-Homocysteine <=> L-Cystathionine. L-Serine + L-Homocysteine <=> L-Cystathionine + H2O (R01290, EC 4.2.1.22). Catalysed by cystathionine beta-synthase: A11Q_2499.
Step 2: L-Cystathionine <=> L-Cysteine. L-Cystathionine + H2O <=> L-Cysteine + Ammonia + 2-Oxobutanoate (R01001, EC 4.4.1.1). Catalysed by cystathionine gamma-lyase: A11Q_2498.

Reaction sequence 26 (genes listed for only part of it):
Step 1: Phosphatidate <=> CDP-diacylglycerol. Reaction R01799.
Step 2: CDP-diacylglycerol <=> Phosphatidylserine. CDP-diacylglycerol + L-Serine <=> CMP + Phosphatidylserine (R01800, EC 2.7.8.8). Catalysed by CDP-diacylglycerol---serine O-phosphatidyltransferase: A11Q_542.
Step 3: Phosphatidylserine <=> Phosphatidylethanolamine. Phosphatidylserine <=> Phosphatidylethanolamine + CO2 (R02055, EC 4.1.1.65). Catalysed by phosphatidylserine decarboxylase: A11Q_1101.

Reaction sequence 27:
Step 1: (S)-Malate <=> Pyruvate + CO2. (S)-Malate + NADP+ <=> Pyruvate + CO2 + NADPH + H+ (R00216, EC 1.1.1.40). Catalysed by malate dehydrogenase (oxaloacetate-decarboxylating)(NADP+): A11Q_1082.
Step 2: Pyruvate <=> Phosphoenolpyruvate. ATP + Pyruvate + Orthophosphate <=> AMP + Phosphoenolpyruvate + Diphosphate (R00206, EC 2.7.9.1). Catalysed by pyruvate, orthophosphate dikinase: A11Q_895.

Reaction sequence 28:
Step 1: L-Proline <=> (S)-1-Pyrroline-5-carboxylate. L-Proline + Quinone <=> (S)-1-Pyrroline-5-carboxylate + Hydroquinone (R01253, EC 1.5.5.2). Catalysed by RHH-type transcriptional regulator, proline utilization regulon repressor / proline dehydrogenase / delta 1-pyrroline-5-carboxylate dehydrogenase: A11Q_1658.
Step 2: (S)-1-Pyrroline-5-carboxylate <=> L-Glutamate 5-semialdehyde. L-Glutamate 5-semialdehyde <=> (S)-1-Pyrroline-5-carboxylate + H2O (R03314). Non-enzymatic.
Step 3: L-Glutamate 5-semialdehyde <=> L-Glutamate. L-Glutamate 5-semialdehyde + NADP+ + H2O <=> L-Glutamate + NADPH + H+ (R13148, EC 1.2.1.88). Catalysed by RHH-type transcriptional regulator, proline utilization regulon repressor / proline dehydrogenase / delta 1-pyrroline-5-carboxylate dehydrogenase: A11Q_1658.

Reaction sequence 29 (genes listed for only part of it):
Step 1: GTP <=> Formamidopyrimidine nucleoside triphosphate. Reaction R00428 (A11Q_951), as in step 1 of reaction sequence 6.
Step 2: Formamidopyrimidine nucleoside triphosphate <=> 2,5-Diaminopyrimidine nucleoside triphosphate. Reaction R05046 (A11Q_951), as in step 2 of reaction sequence 6.
Step 3: 2,5-Diaminopyrimidine nucleoside triphosphate <=> 2,5-Diamino-6-(5'-triphosphoryl-3',4'-trihydroxy-2'-oxopentyl)-amino-4-oxopyrimidine. Reaction R05048 (A11Q_951), as in step 3 of reaction sequence 6.
Step 4: 2,5-Diamino-6-(5'-triphosphoryl-3',4'-trihydroxy-2'-oxopentyl)-amino-4-oxopyrimidine <=> 7,8-Dihydroneopterin 3'-triphosphate. Reaction R04639 (A11Q_951), as in step 4 of reaction sequence 6.
Step 5: 7,8-Dihydroneopterin 3'-triphosphate <=> Dihydroneopterin phosphate. Reaction R04638.
Step 6: Dihydroneopterin phosphate <=> 7,8-Dihydroneopterin. Reaction R04621.
Step 7: 7,8-Dihydroneopterin <=> 6-(Hydroxymethyl)-7,8-dihydropterin. 7,8-Dihydroneopterin <=> Glycolaldehyde + 6-(Hydroxymethyl)-7,8-dihydropterin (R03504, EC 4.1.2.25). Catalysed by 7,8-dihydroneopterin aldolase/epimerase/oxygenase: A11Q_797.
Step 8: 6-(Hydroxymethyl)-7,8-dihydropterin <=> 6-Hydroxymethyl-7,8-dihydropterin diphosphate. ATP + 6-(Hydroxymethyl)-7,8-dihydropterin <=> AMP + 6-Hydroxymethyl-7,8-dihydropterin diphosphate (R03503, EC 2.7.6.3). Catalysed by 2-amino-4-hydroxy-6-hydroxymethyldihydropteridine diphosphokinase / dihydropteroate synthase: A11Q_798.
Step 9: From the product of step 7: 6-(Hydroxymethyl)-7,8-dihydropterin <=> Dihydropteroate. 6-(Hydroxymethyl)-7,8-dihydropterin + 4-Aminobenzoate <=> Dihydropteroate + H2O (R03066, EC 2.5.1.15). Catalysed by 2-amino-4-hydroxy-6-hydroxymethyldihydropteridine diphosphokinase / dihydropteroate synthase: A11Q_798.
Step 10: From the product of step 8: 6-Hydroxymethyl-7,8-dihydropterin diphosphate <=> Dihydropteroate. 6-Hydroxymethyl-7,8-dihydropterin diphosphate + 4-Aminobenzoate <=> Diphosphate + Dihydropteroate (R03067, EC 2.5.1.15). Catalysed by 2-amino-4-hydroxy-6-hydroxymethyldihydropteridine diphosphokinase / dihydropteroate synthase: A11Q_798.
Step 11: Dihydropteroate <=> Dihydrofolate. ATP + Dihydropteroate + L-Glutamate <=> ADP + Orthophosphate + Dihydrofolate (R02237, EC 6.3.2.12, 6.3.2.17). Catalysed by dihydrofolate synthase / folylpolyglutamate synthase: A11Q_799.
Step 12: Dihydrofolate <=> Tetrahydrofolate. Tetrahydrofolate + NAD+ <=> Dihydrofolate + NADH + H+ (R00936, EC 1.5.1.3). Catalysed by dihydrofolate reductase: A11Q_2036. Alternatively: Tetrahydrofolate + NADP+ <=> Dihydrofolate + NADPH + H+ (R00939, EC 1.5.1.3). Catalysed by dihydrofolate reductase: A11Q_2036.

Reaction sequence 30 (genes listed for only part of it):
Step 1: UDP-N-acetyl-alpha-D-glucosamine <=> UDP-3-O-(3-hydroxytetradecanoyl)-N-acetylglucosamine. (3R)-3-Hydroxytetradecanoyl-[acyl-carrier protein] + UDP-N-acetyl-alpha-D-glucosamine <=> Acyl-carrier protein + UDP-3-O-(3-hydroxytetradecanoyl)-N-acetylglucosamine (R04567, EC 2.3.1.129). Catalysed by UDP-N-acetylglucosamine acyltransferase: A11Q_918.
Step 2: UDP-3-O-(3-hydroxytetradecanoyl)-N-acetylglucosamine <=> UDP-3-O-(3-hydroxytetradecanoyl)-D-glucosamine. UDP-3-O-(3-hydroxytetradecanoyl)-N-acetylglucosamine + H2O <=> UDP-3-O-(3-hydroxytetradecanoyl)-D-glucosamine + Acetate (R04587, EC 3.5.1.108). Catalysed by UDP-3-O-[3-hydroxymyristoyl] N-acetylglucosamine deacetylase: A11Q_969.
Step 3: UDP-3-O-(3-hydroxytetradecanoyl)-D-glucosamine <=> UDP-2,3-bis(3-hydroxytetradecanoyl)glucosamine. UDP-3-O-(3-hydroxytetradecanoyl)-D-glucosamine + (3R)-3-Hydroxytetradecanoyl-[acyl-carrier protein] <=> UDP-2,3-bis(3-hydroxytetradecanoyl)glucosamine + Acyl-carrier protein (R04550, EC 2.3.1.191). Catalysed by UDP-3-O-[3-hydroxymyristoyl] glucosamine N-acyltransferase: A11Q_782.
Step 4: UDP-2,3-bis(3-hydroxytetradecanoyl)glucosamine <=> Lipid X. UDP-2,3-bis(3-hydroxytetradecanoyl)glucosamine + H2O <=> UMP + Lipid X (R04549, EC 3.6.1.54). Catalysed by UDP-2,3-diacylglucosamine hydrolase: A11Q_2006.
Step 5: UDP-2,3-bis(3-hydroxytetradecanoyl)glucosamine + Lipid X <=> Lipid A disaccharide. UDP-2,3-bis(3-hydroxytetradecanoyl)glucosamine + Lipid X <=> UDP + Lipid A disaccharide (R04606, EC 2.4.1.182). Catalysed by lipid-A-disaccharide synthase: A11Q_920.
Step 6: Lipid A disaccharide <=> 2,3,2'3'-Tetrakis(3-hydroxytetradecanoyl)-D-glucosaminyl-1,6-beta-D-glucosamine 1,4'-bisphosphate. ATP + Lipid A disaccharide <=> ADP + 2,3,2'3'-Tetrakis(3-hydroxytetradecanoyl)-D-glucosaminyl-1,6-beta-D-glucosamine 1,4'-bisphosphate (R04657, EC 2.7.1.130). Catalysed by tetraacyldisaccharide 4'-kinase: A11Q_921.
Step 7: 2,3,2'3'-Tetrakis(3-hydroxytetradecanoyl)-D-glucosaminyl-1,6-beta-D-glucosamine 1,4'-bisphosphate <=> 3-Deoxy-D-manno-octulosonyl-lipid IV(A). 2,3,2'3'-Tetrakis(3-hydroxytetradecanoyl)-D-glucosaminyl-1,6-beta-D-glucosamine 1,4'-bisphosphate + CMP-3-deoxy-D-manno-octulosonate <=> 3-Deoxy-D-manno-octulosonyl-lipid IV(A) + CMP (R04658, EC 2.4.99.12). Catalysed by 3-deoxy-D-manno-octulosonic-acid transferase: A11Q_1003.
Step 8: 3-Deoxy-D-manno-octulosonyl-lipid IV(A) <=> KDO2-lipid IVA. 3-Deoxy-D-manno-octulosonyl-lipid IV(A) + CMP-3-deoxy-D-manno-octulosonate <=> KDO2-lipid IVA + CMP (R05074, EC 2.4.99.13). Catalysed by 3-deoxy-D-manno-octulosonic-acid transferase: A11Q_1003.
Step 9: KDO2-lipid IVA <=> Lauroyl-KDO2-lipid IV(A). Dodecanoyl-[acyl-carrier protein] + KDO2-lipid IVA <=> Lauroyl-KDO2-lipid IV(A) + Acyl-carrier protein (R05146, EC 2.3.1.241). Catalysed by Kdo2-lipid IVA lauroyltransferase/acyltransferase: A11Q_922.
Step 10: Lauroyl-KDO2-lipid IV(A) <=> KDO2-lipid A. Reaction R05075.

Reaction sequence 31 (genes listed for only part of it):
Step 1: L-Glutamate <=> L-Glutamyl-tRNA(Glu). tRNA(Glu) + L-Glutamate + ATP <=> L-Glutamyl-tRNA(Glu) + Diphosphate + AMP (R05578, EC 6.1.1.17). Catalysed by glutamyl-tRNA synthetase: A11Q_1030.
Step 2: L-Glutamyl-tRNA(Glu) <=> (S)-4-Amino-5-oxopentanoate. L-Glutamyl-tRNA(Glu) + NADPH + H+ <=> (S)-4-Amino-5-oxopentanoate + tRNA(Glu) + NADP+ (R04109, EC 1.2.1.70). Catalysed by glutamyl-tRNA reductase: A11Q_1677.
Step 3: (S)-4-Amino-5-oxopentanoate <=> 5-Aminolevulinate. 5-Aminolevulinate <=> (S)-4-Amino-5-oxopentanoate (R02272, EC 5.4.3.8). Catalysed by glutamate-1-semialdehyde 2,1-aminomutase: A11Q_1675.
Step 4: 5-Aminolevulinate <=> Porphobilinogen. 2 5-Aminolevulinate <=> Porphobilinogen + 2 H2O (R00036, EC 4.2.1.24). Catalysed by porphobilinogen synthase: A11Q_1678.
Step 5: Porphobilinogen <=> Hydroxymethylbilane. 4 Porphobilinogen + H2O <=> Hydroxymethylbilane + 4 Ammonia (R00084, EC 2.5.1.61). Catalysed by hydroxymethylbilane synthase: A11Q_1676.
Step 6: Hydroxymethylbilane <=> Uroporphyrinogen III. Reaction R03165.
Step 7: Uroporphyrinogen III <=> Coproporphyrinogen III. Uroporphyrinogen III <=> Coproporphyrinogen III + 4 CO2 (R03197, EC 4.1.1.37). Catalysed by uroporphyrinogen decarboxylase: A11Q_1672.
Step 8: Coproporphyrinogen III <=> Protoporphyrinogen IX. Coproporphyrinogen III + 2 S-Adenosyl-L-methionine <=> Protoporphyrinogen IX + 2 CO2 + 2 L-Methionine + 2 5'-Deoxyadenosine (R06895, EC 1.3.98.3). Catalysed by oxygen-independent coproporphyrinogen III oxidase: A11Q_1671.
Step 9: Protoporphyrinogen IX <=> Protoporphyrin. Protoporphyrinogen IX + 3 Oxygen <=> Protoporphyrin + 3 Hydrogen peroxide (R03222, EC 1.3.3.4). Catalysed by protoporphyrinogen/coproporphyrinogen III oxidase: A11Q_1670.
Step 10: Protoporphyrin <=> Heme. Protoporphyrin + Fe2+ <=> Heme + 2 H+ (R00310, EC 4.98.1.1). Catalysed by protoporphyrin/coproporphyrin ferrochelatase: A11Q_1669.

Reaction sequence 32 (genes listed for only part of it):
Step 1: L-Leucine <=> 4-Methyl-2-oxopentanoate. L-Leucine + 2-Oxoglutarate <=> 4-Methyl-2-oxopentanoate + L-Glutamate (R01090, EC 2.6.1.42). Catalysed by branched-chain amino acid aminotransferase: A11Q_1695.
Step 2: 4-Methyl-2-oxopentanoate + Enzyme N6-(lipoyl)lysine => [Dihydrolipoyllysine-residue (2-methylpropanoyl)transferase] S-(3-methylbutanoyl)dihydrolipoyllysine. 4-Methyl-2-oxopentanoate + Thiamin diphosphate <=> 3-Methyl-1-hydroxybutyl-ThPP + CO2 (R07601, EC 1.2.4.4). Catalysed by 2-oxoisovalerate dehydrogenase E1 component subunit alpha: A11Q_794; 2-oxoisovalerate dehydrogenase E1 component subunit beta: A11Q_795. Then: 3-Methyl-1-hydroxybutyl-ThPP + Enzyme N6-(lipoyl)lysine <=> [Dihydrolipoyllysine-residue (2-methylpropanoyl)transferase] S-(3-methylbutanoyl)dihydrolipoyllysine + Thiamin diphosphate (R07602, EC 1.2.4.4). Catalysed by 2-oxoisovalerate dehydrogenase E1 component subunit alpha: A11Q_794; 2-oxoisovalerate dehydrogenase E1 component subunit beta: A11Q_795.
Step 3: [Dihydrolipoyllysine-residue (2-methylpropanoyl)transferase] S-(3-methylbutanoyl)dihydrolipoyllysine <=> 3-Methylbutanoyl-CoA + Enzyme N6-(dihydrolipoyl)lysine. Reaction R04097.
Step 4: Enzyme N6-(dihydrolipoyl)lysine <=> Enzyme N6-(lipoyl)lysine. Reaction R07618 (A11Q_1817, A11Q_696), as in step 3 of reaction sequence 11.
Step 5: From the product of step 3: 3-Methylbutanoyl-CoA <=> 3-Methylcrotonyl-CoA. 3-Methylbutanoyl-CoA + FAD <=> 3-Methylcrotonyl-CoA + FADH2 (R04095, EC 1.3.8.4). Catalysed by isovaleryl-CoA dehydrogenase: A11Q_1689.
Step 6: 3-Methylcrotonyl-CoA <=> 3-Methylglutaconyl-CoA. ATP + 3-Methylcrotonyl-CoA + HCO3- <=> ADP + Orthophosphate + 3-Methylglutaconyl-CoA (R04138, EC 6.4.1.4). Catalysed by 3-methylcrotonyl-CoA carboxylase beta subunit: A11Q_2274.
Step 7: 3-Methylglutaconyl-CoA <=> (S)-3-Hydroxy-3-methylglutaryl-CoA. (S)-3-Hydroxy-3-methylglutaryl-CoA <=> 3-Methylglutaconyl-CoA + H2O (R02085, EC 4.2.1.18). Catalysed by methylglutaconyl-CoA hydratase: A11Q_2273.
Step 8: (S)-3-Hydroxy-3-methylglutaryl-CoA <=> Acetoacetate. (S)-3-Hydroxy-3-methylglutaryl-CoA <=> Acetyl-CoA + Acetoacetate (R01360, EC 4.1.3.4). Catalysed by hydroxymethylglutaryl-CoA lyase: A11Q_2270.

Reaction sequence 33 (genes listed for only part of it):
Step 1: Chorismate <=> Isochorismate (R01717, EC 5.4.4.2). Catalysed by menaquinone-specific isochorismate synthase: A11Q_483.
Step 2: Isochorismate <=> 2-Succinyl-5-enolpyruvyl-6-hydroxy-3-cyclohexene-1-carboxylate. Isochorismate + 2-Oxoglutarate <=> 2-Succinyl-5-enolpyruvyl-6-hydroxy-3-cyclohexene-1-carboxylate + CO2 (R08165, EC 2.2.1.9). Catalysed by 2-succinyl-5-enolpyruvyl-6-hydroxy-3-cyclohexene-1-carboxylate synthase: A11Q_484.
Step 3: 2-Succinyl-5-enolpyruvyl-6-hydroxy-3-cyclohexene-1-carboxylate <=> (1R,6R)-6-Hydroxy-2-succinylcyclohexa-2,4-diene-1-carboxylate. 2-Succinyl-5-enolpyruvyl-6-hydroxy-3-cyclohexene-1-carboxylate <=> (1R,6R)-6-Hydroxy-2-succinylcyclohexa-2,4-diene-1-carboxylate + Pyruvate (R08166, EC 4.2.99.20). Catalysed by 2-succinyl-6-hydroxy-2,4-cyclohexadiene-1-carboxylate synthase: A11Q_485.
Step 4: (1R,6R)-6-Hydroxy-2-succinylcyclohexa-2,4-diene-1-carboxylate <=> 2-Succinylbenzoate. 2-Succinylbenzoate + H2O <=> (1R,6R)-6-Hydroxy-2-succinylcyclohexa-2,4-diene-1-carboxylate (R04031, EC 4.2.1.113). Catalysed by o-succinylbenzoate synthase: A11Q_580.
Step 5: 2-Succinylbenzoate <=> 2-Succinylbenzoyl-CoA. ATP + 2-Succinylbenzoate + CoA <=> AMP + Diphosphate + 2-Succinylbenzoyl-CoA (R04030, EC 6.2.1.26). Catalysed by o-succinylbenzoate---CoA ligase: A11Q_581.
Step 6: 2-Succinylbenzoyl-CoA <=> 1,4-Dihydroxy-2-naphthoyl-CoA. 2-Succinylbenzoyl-CoA <=> 1,4-Dihydroxy-2-naphthoyl-CoA + H2O (R07263, EC 4.1.3.36). Catalysed by naphthoate synthase: A11Q_854.
Step 7: 1,4-Dihydroxy-2-naphthoyl-CoA <=> 1,4-Dihydroxy-2-naphthoate. Reaction R07262.
Step 8: 1,4-Dihydroxy-2-naphthoate + all-trans-Polyprenyl diphosphate <=> Demethylmenaquinol. Reaction R10757.
Step 9: Demethylmenaquinol <=> Menaquinol. Demethylmenaquinol + S-Adenosyl-L-methionine <=> Menaquinol + S-Adenosyl-L-homocysteine (R09736, EC 2.1.1.163). Catalysed by demethylmenaquinone methyltransferase / 2-methoxy-6-polyprenyl-1,4-benzoquinol methylase: A11Q_481.

Reaction sequence 34 (genes listed for only part of it):
Step 1: L-Glutamyl-tRNA(Glu) <=> (S)-4-Amino-5-oxopentanoate. Reaction R04109 (A11Q_1677), as in step 2 of reaction sequence 31.
Step 2: (S)-4-Amino-5-oxopentanoate <=> 5-Aminolevulinate. Reaction R02272 (A11Q_1675), as in step 3 of reaction sequence 31.
Step 3: 5-Aminolevulinate <=> Porphobilinogen. Reaction R00036 (A11Q_1678), as in step 4 of reaction sequence 31.
Step 4: Porphobilinogen <=> Hydroxymethylbilane. Reaction R00084 (A11Q_1676), as in step 5 of reaction sequence 31.
Step 5: Hydroxymethylbilane <=> Uroporphyrinogen III. Reaction R03165.
Step 6: Uroporphyrinogen III <=> Coproporphyrinogen III. Reaction R03197 (A11Q_1672), as in step 7 of reaction sequence 31.
Step 7: Coproporphyrinogen III <=> Coproporphyrin III. Coproporphyrinogen III + 3 Oxygen <=> Coproporphyrin III + 3 Hydrogen peroxide (R04178, EC 1.3.3.15). Catalysed by protoporphyrinogen/coproporphyrinogen III oxidase: A11Q_1670.
Step 8: Coproporphyrin III <=> Fe-coproporphyrin III. Fe-coproporphyrin III + 2 H+ <=> Coproporphyrin III + Fe2+ (R11329, EC 4.99.1.9). Catalysed by protoporphyrin/coproporphyrin ferrochelatase: A11Q_1669.
Step 9: Fe-coproporphyrin III <=> Heme. Reaction R11522.

Reaction sequence 35:
Step 1: L-Glutamine <=> Carbamoyl phosphate. 2 ATP + L-Glutamine + HCO3- + H2O <=> 2 ADP + Orthophosphate + L-Glutamate + Carbamoyl phosphate (R00575, EC 6.3.5.5). Catalysed by carbamoyl-phosphate synthase large subunit: A11Q_748; carbamoyl-phosphate synthase small subunit: A11Q_746.
Step 2: Carbamoyl phosphate <=> N-Carbamoyl-L-aspartate. Carbamoyl phosphate + L-Aspartate <=> Orthophosphate + N-Carbamoyl-L-aspartate (R01397, EC 2.1.3.2). Catalysed by aspartate carbamoyltransferase catalytic subunit: A11Q_745.
Step 3: N-Carbamoyl-L-aspartate <=> (S)-Dihydroorotate. (S)-Dihydroorotate + H2O <=> N-Carbamoyl-L-aspartate (R01993, EC 3.5.2.3). Catalysed by dihydroorotase: A11Q_1787.
Step 4: (S)-Dihydroorotate <=> Orotate. (S)-Dihydroorotate + Quinone <=> Orotate + Hydroquinone (R01868, EC 1.3.5.2). Catalysed by dihydroorotate dehydrogenase: A11Q_674.
Step 5: Orotate + 5-Phospho-alpha-D-ribose 1-diphosphate <=> Orotidine 5'-phosphate. Orotidine 5'-phosphate + Diphosphate <=> Orotate + 5-Phospho-alpha-D-ribose 1-diphosphate (R01870, EC 2.4.2.10). Catalysed by orotate phosphoribosyltransferase: A11Q_801.
Step 6: Orotidine 5'-phosphate <=> UMP. Orotidine 5'-phosphate <=> UMP + CO2 (R00965, EC 4.1.1.23). Catalysed by orotidine-5'-phosphate decarboxylase: A11Q_1928.

Reaction sequence 36 (genes listed for only part of it):
Step 1: L-Aspartate <=> 4-Phospho-L-aspartate. Reaction R00480.
Step 2: 4-Phospho-L-aspartate <=> L-Aspartate 4-semialdehyde. L-Aspartate 4-semialdehyde + Orthophosphate + NADP+ <=> 4-Phospho-L-aspartate + NADPH + H+ (R02291, EC 1.2.1.11). Catalysed by aspartate-semialdehyde dehydrogenase: A11Q_543.
Step 3: L-Aspartate 4-semialdehyde <=> (2S,4S)-4-Hydroxy-2,3,4,5-tetrahydrodipicolinate. L-Aspartate 4-semialdehyde + Pyruvate <=> (2S,4S)-4-Hydroxy-2,3,4,5-tetrahydrodipicolinate + H2O (R10147, EC 4.3.3.7). Catalysed by 4-hydroxy-tetrahydrodipicolinate synthase: A11Q_59.
Step 4: (2S,4S)-4-Hydroxy-2,3,4,5-tetrahydrodipicolinate <=> 2,3,4,5-Tetrahydrodipicolinate. Reaction R04198 or R04199.
Step 5: 2,3,4,5-Tetrahydrodipicolinate <=> N-Succinyl-2-L-amino-6-oxoheptanedioate. Succinyl-CoA + 2,3,4,5-Tetrahydrodipicolinate + H2O <=> CoA + N-Succinyl-2-L-amino-6-oxoheptanedioate (R04365, EC 2.3.1.117). Catalysed by 2,3,4,5-tetrahydropyridine-2,6-dicarboxylate N-succinyltransferase: A11Q_1127.
Step 6: N-Succinyl-2-L-amino-6-oxoheptanedioate <=> N-Succinyl-LL-2,6-diaminoheptanedioate. Reaction R04475.
Step 7: N-Succinyl-LL-2,6-diaminoheptanedioate <=> LL-2,6-Diaminoheptanedioate. N-Succinyl-LL-2,6-diaminoheptanedioate + H2O <=> Succinate + LL-2,6-Diaminoheptanedioate (R02734, EC 3.5.1.18). Catalysed by succinyl-diaminopimelate desuccinylase: A11Q_2360.
Step 8: LL-2,6-Diaminoheptanedioate <=> meso-2,6-Diaminoheptanedioate (R02735, EC 5.1.1.7). Catalysed by diaminopimelate epimerase: A11Q_58.
Step 9: meso-2,6-Diaminoheptanedioate <=> L-Lysine. meso-2,6-Diaminoheptanedioate <=> L-Lysine + CO2 (R00451, EC 4.1.1.20). Catalysed by diaminopimelate decarboxylase: A11Q_1129.

Reaction sequence 37:
Step 1: L-Tyrosine <=> 3-(4-Hydroxyphenyl)pyruvate. L-Tyrosine + 2-Oxoglutarate <=> 3-(4-Hydroxyphenyl)pyruvate + L-Glutamate (R00734, EC 2.6.1.1, 2.6.1.9). Catalysed by aspartate aminotransferase: A11Q_2074; histidinol-phosphate aminotransferase: A11Q_835.
Step 2: 3-(4-Hydroxyphenyl)pyruvate <=> Homogentisate. 3-(4-Hydroxyphenyl)pyruvate + Oxygen <=> Homogentisate + CO2 (R02521, EC 1.13.11.27). Catalysed by 4-hydroxyphenylpyruvate dioxygenase: A11Q_2251.
Step 3: Homogentisate <=> 4-Maleylacetoacetate. Homogentisate + Oxygen <=> 4-Maleylacetoacetate (R02519, EC 1.13.11.5). Catalysed by homogentisate 1,2-dioxygenase: A11Q_2250.
Step 4: 4-Maleylacetoacetate <=> 4-Fumarylacetoacetate (R03181, EC 5.2.1.2). Catalysed by maleylacetoacetate isomerase: A11Q_453.
Step 5: 4-Fumarylacetoacetate <=> Acetoacetate + Fumarate. Acetoacetate + Fumarate <=> 4-Fumarylacetoacetate + H2O (R01364, EC 3.7.1.2). Catalysed by fumarylacetoacetate (FAA) hydrolase: A11Q_455.

Reaction sequence 38:
Step 1: L-Valine <=> 3-Methyl-2-oxobutanoic acid. L-Valine + 2-Oxoglutarate <=> 3-Methyl-2-oxobutanoic acid + L-Glutamate (R01214, EC 2.6.1.42). Catalysed by branched-chain amino acid aminotransferase: A11Q_1695.
Step 2: 3-Methyl-2-oxobutanoic acid <=> 2-Dehydropantoate. 5,10-Methylenetetrahydrofolate + 3-Methyl-2-oxobutanoic acid + H2O <=> Tetrahydrofolate + 2-Dehydropantoate (R01226, EC 2.1.2.11). Catalysed by 3-methyl-2-oxobutanoate hydroxymethyltransferase: A11Q_2261.
Step 3: 2-Dehydropantoate <=> (R)-Pantoate. (R)-Pantoate + NADP+ <=> 2-Dehydropantoate + NADPH + H+ (R02472, EC 1.1.1.169). Catalysed by 2-dehydropantoate 2-reductase: A11Q_2260.
Step 4: New starting compound: L-Aspartate <=> beta-Alanine. L-Aspartate <=> beta-Alanine + CO2 (R00489, EC 4.1.1.11). Catalysed by aspartate 1-decarboxylase: A11Q_2265.
Step 5: (R)-Pantoate + beta-Alanine <=> Pantothenate. ATP + (R)-Pantoate + beta-Alanine <=> AMP + Diphosphate + Pantothenate (R02473, EC 6.3.2.1). Catalysed by pantoate--beta-alanine ligase: A11Q_2262.

This pathway is Metabolic pathways - Pseudobdellovibrio exovorus.
KEGG pathway bex01100
